Cell wall biosynthesis in Staphylococcus aureus M1034
Subsystem of AGORA2 Staphylococcus aureus M1034, a genome-scale metabolic model of Staphylococcus aureus M1034, version 2.01. It holds 74 reactions and 32 genes.

reaction | equation | compartment | EC | gene rule | PMID
CDP-glycerol polyglycerophosphate glycerophosphotransferase | N-Acetyl-beta-D-mannosaminyl-1,4-N-acetyl-D- glucosaminyldiphosphoundecaprenol + 45 CDPglycerol ⇌ 45 CMP + 45 proton + Prenol-45n teichoic acid | cytosol | - | WUS_RS15955 and unknown gene | -
D-alanine-polyphosphoribitol ligase | 45 D-alanine + 45 ATP + Prenol-45n teichoic acid → 45 AMP + 45 Water + 45 Diphosphate + Prenol-45n teichoic acid-alanine substituted | cytosol | - | WUS_RS14820 and WUS_RS14835 and WUS_RS14825 and WUS_RS14830 | -
Teichoic acid D-alanine substituted export | Peptidoglycan polymer (n-1 subunits) + Prenol-45n teichoic acid-alanine substituted ⇌ glycerol teichoic acid (n=45), linked, D-ala substituted + Undecaprenyl phosphate | cytosol | - | (WUS_RS09685 or WUS_RS15960) and (WUS_RS09680 or WUS_RS15965) | -
UDP-N-acetylglucosamine:undecaprenylphosphate N-acetylglucosamine -1-phosphate transferase | UDP-N-acetyl-alpha-D-glucosamine(2-) + Undecaprenyl phosphate → UMP + Undecaprenyl diphospho N-acetyl-glucosamine | cytosol | 2.7.8.33 | WUS_RS15300 | -
Minor teichoic acid synthesis (n=30) | Water + 30 UDP-N-acetyl-D-galactosamine(2-) + 30 UDPglucose ⇌ minor teichoic acid (acetylgalactosamine glucose phosphate, n=30) + 30 UDP + 30 UMP | cytosol | - | - | -
teichuronic acid n=45 unlinked GalNAc-GlcA repeated | 45 UDP-N-acetyl-D-galactosamine(2-) + 45 UDP-D-glucuronate ⇌ 45 proton + teichuronic acid (GlcA + GalNac, 45 repeating unit) + 45 UDP + 45 UMP | cytosol | - | unknown gene and WUS_RS05215 and unknown genes | -
phospho-N-acetylmuramoyl-pentapeptide-transferase (gamma-glutamate) | UDP-N-acetylmuramoyl-L-alanyl-gamma-D-glutamyl-L-lysyl-D-alanyl-D-alanine + Undecaprenyl phosphate → Undecaprenyl-diphospho-N-acetylmuramoyl-L-alanyl-gamma-D-glutamyl-L-lysyl-D-alanyl-D-alanine + UMP | cytosol | 2.7.8.13 | WUS_RS13600 | -
UDP-N-acetylglucosamine-N-acetylmuramyl-(pentapeptide)pyrophosphoryl-undecaprenol N-acetylglucosamine transferase | Undecaprenyl-diphospho-N-acetylmuramoyl-L-alanyl-gamma-D-glutamyl-L-lysyl-D-alanyl-D-alanine + UDP-N-acetyl-alpha-D-glucosamine(2-) → proton + Undecaprenyl-diphospho-N-acetylmuramoyl-(N-acetylglucosamine)-L-alanyl-gamma-D-glutamyl-L-lysyl-D-alanyl-D-alanine + UDP | cytosol | 2.4.1.227 | WUS_RS12320 | -
glutamine synthetase (uaaGgla) | ATP + Ammonium + Undecaprenyl-diphospho-N-acetylmuramoyl-(N-acetylglucosamine)-L-alanyl-gamma-D-glutamyl-L-lysyl-D-alanyl-D-alanine → ADP + proton + hydrogenphosphate + Undecaprenyl-diphospho-N-acetylmuramoyl-(N-acetylglucosamine)-L-alanyl-D-isoglutaminyl-L-lysyl-D-alanyl-D-alanine | cytosol | 6.3.1.2 | WUS_RS12975 | -
phospho-N-acetylmuramoyl-pentapeptide-transferase (meso-2,6-diaminopimelate) | Undecaprenyl phosphate + UDP-N-acetylmuramoyl-L-alanyl-D-glutamyl-meso-2,6-diaminopimeloyl-D-alanyl-D-alanine → Undecaprenyl-diphospho-N-acetylmuramoyl-L-alanyl-D-glutamyl-meso-2,6-diaminopimeloyl-D-alanyl-D-alanine + UMP | cytosol | 2.7.8.13 | WUS_RS13600 | -
UDP-N-acetylglucosamine-N-acetylmuramyl-(pentapeptide)pyrophosphoryl-undecaprenol N-acetylglucosamine transferase | UDP-N-acetyl-alpha-D-glucosamine(2-) + Undecaprenyl-diphospho-N-acetylmuramoyl-L-alanyl-D-glutamyl-meso-2,6-diaminopimeloyl-D-alanyl-D-alanine → proton + Undecaprenyl-diphospho-N-acetylmuramoyl-(N-acetylglucosamine)-L-ala-D-glu-meso-2,6-diaminopimeloyl-D-ala-D-ala + UDP | cytosol | 2.4.1.227 | WUS_RS12320 | -
glutamine synthetase (uaagmda) | ATP + Ammonium + Undecaprenyl-diphospho-N-acetylmuramoyl-(N-acetylglucosamine)-L-ala-D-glu-meso-2,6-diaminopimeloyl-D-ala-D-ala → ADP + proton + hydrogenphosphate + Undecaprenyl-diphospho-N-acetylmuramoyl-(N-acetylglucosamine)-L-alanyl-D-glutaminyl-meso-2,6-diaminopimeloyl-D-alanyl-D-alanine | cytosol | 6.3.1.2 | WUS_RS12975 | -
Peptidoglycan subunit synthesis | Peptidoglycan polymer (n-1 subunits) + proton + Undecaprenyl-diphospho-N-acetylmuramoyl-(N-acetylglucosamine)-L-ala-D-glu-meso-2,6-diaminopimeloyl-D-ala-D-ala → Peptidoglycan polymer (n subunits) + Carbon dioxide + Undecaprenyl diphosphate | cytosol | - | WUS_RS12170 or WUS_RS10560 | -
undecaprenyl-diphosphatase | Water + Undecaprenyl diphosphate → proton + hydrogenphosphate + Undecaprenyl phosphate | cytosol | 3.6.1.27 | WUS_RS15615 | -
Teichoic acid glucose substituted export | Peptidoglycan polymer (n-1 subunits) + Prenol-45n teichoic acid-glucose substituted ⇌ glycerol teichoic acid (n=45), linked, glucose substituted + Undecaprenyl phosphate | cytosol | - | (WUS_RS15965 or WUS_RS09680) and (WUS_RS15960 or WUS_RS09685) | -
Teichoic acid unsubstituted export | Peptidoglycan polymer (n-1 subunits) + Prenol-45n teichoic acid ⇌ glycerol teichoic acid (n=45), linked, unsubstituted + Undecaprenyl phosphate | cytosol | - | (WUS_RS15965 or WUS_RS09680) and (WUS_RS09685 or WUS_RS15960) | -
Polyglycerol-phosphate alpha-glucosyltransferase | Prenol-45n teichoic acid + 45 UDPglucose ⇌ 45 proton + Prenol-45n teichoic acid-glucose substituted + 45 UDP | cytosol | - | WUS_RS16325 or WUS_RS14300 or WUS_RS16335 | -
glucosamine-1-phosphate N-acetyltransferase | Acetyl-CoA + D-Glucosamine 1-phosphate → N-Acetyl-D-glucosamine 1-phosphate + Coenzyme A + proton | cytosol | 2.3.1.157 | 1169259.3.2536_5_4.peg | -
glutamine synthetase (uaaAgld) | ATP + Ammonium + Undecaprenyl-diphospho-N-acetylmuramoyl-(N-acetylglucosamine)-L-alanyl-D-glutamyl-L-lysyl-D-alanyl-D-alanine → ADP + proton + hydrogenphosphate + Undecaprenyl-diphospho-N-acetylmuramoyl-(N-acetylglucosamine)-L-alanyl-D-glutaminyl-L-lysyl-D-alanyl-D-alanine | cytosol | 6.3.1.2 | WUS_RS12975 | -
Hexadecanoyl(palmitoyl)-glycerol-3-phosphate O-acyltransferase | Glycerol 3-phosphate + fa6coa,Iso-C16:0 CoA Isohexadecanoyl-CoA ⇌ 1-hexadecanoyl-sn-glycerol 3-phosphate + Coenzyme A | cytosol | - | WUS_RS12620 and WUS_RS13370 | -
isoheptadecanoyl-UDP-glucosyltransferase (monoglucosyl) | 1,2-Diisoheptadecanoyl-sn-glycerol + UDPglucose ⇌ proton + Monoglucosyl-1,2 diisoheptadecanoylglycerol + UDP | cytosol | - | WUS_RS14400 | -
isoheptadecanoyl-UDP-glucosyltransferase (diglucosyl) | Monoglucosyl-1,2 diisoheptadecanoylglycerol + UDPglucose ⇌ Diglucosyl-1,2 diisoheptadecanoylglycerol + proton + UDP | cytosol | - | WUS_RS14400 | -
isoheptadecanoyl-lipoteichoic acid synthesis (n=24), linked, unsubstituted | 24 CDPglycerol + Diglucosyl-1,2 diisoheptadecanoylglycerol ⇌ 24 CMP + 24 proton + Isoheptadecanoyllipoteichoic acid (n=24), linked, unsubstituted | cytosol | 2.7.8.12 | - | -
Isoheptadecanoyl-lipoteichoic acid synthesis n=24 linked glucose substituted | Isoheptadecanoyllipoteichoic acid (n=24), linked, unsubstituted + 24 UDPglucose ⇌ 24 proton + Isoheptadecanoyllipoteichoic acid (n=24), linked, glucose substituted + 24 UDP | cytosol | - | WUS_RS16335 or WUS_RS14300 or WUS_RS16325 | -
Isoheptadecanoyl-lipoteichoic acid synthesis n=24 unlinked D-alanine substituted | 24 D-alanine + 24 ATP + Isoheptadecanoyllipoteichoic acid (n=24), linked, unsubstituted → 24 AMP + 24 Water + Isoheptadecanoyllipoteichoic acid (n=24), linked, D-alanine substituted + 24 Diphosphate | cytosol | - | WUS_RS14820 | -
isoheptadecanoyl-lipoteichoic acid synthesis (n=24), linked, N-acetylglucosamine substituted | Isoheptadecanoyllipoteichoic acid (n=24), linked, unsubstituted + 24 UDP-N-acetyl-alpha-D-glucosamine(2-) ⇌ 24 proton + Isoheptadecanoyllipoteichoic acid (n=24), linked, N-acetyl-D-glucosamine + 24 UDP | cytosol | 2.7.8.- | WUS_RS15300 | -
isopentadecanoyl-UDP-glucosyltransferase (monoglucosyl) | 1,2-Diisopentadecanoyl-sn-glycerol + UDPglucose ⇌ proton + Monoglucosyl-1,2 diisopentadecanoylglycerol + UDP | cytosol | - | WUS_RS14400 | -
isopentadecanoyl-UDP-glucosyltransferase (diglucosyl) | Monoglucosyl-1,2 diisopentadecanoylglycerol + UDPglucose ⇌ Diglucosyl-1,2 diisopentadecanoylglycerol + proton + UDP | cytosol | - | WUS_RS14400 | -
isotetradecanoyl-UDP-glucosyltransferase (monoglucosyl) | 1,2-Diisotetradecanoyl-sn-glycerol + UDPglucose ⇌ proton + Monoglucosyl-1,2 diisotetradecanoylglycerol + UDP | cytosol | - | WUS_RS14400 | -
isotetradecanoyl-UDP-glucosyltransferase (diglucosyl) | Monoglucosyl-1,2 diisotetradecanoylglycerol + UDPglucose ⇌ Diglucosyl-1,2 diisotetradecanoylglycerol + proton + UDP | cytosol | - | WUS_RS14400 | -
isohexadecanoyl-UDP-glucosyltransferase (monoglucosyl) | 1,2-Diisohexadecanoyl-sn-glycerol + UDPglucose ⇌ proton + Monoglucosyl-1,2 diisohexadecanoylglycerol + UDP | cytosol | - | WUS_RS14400 | -
isohexadecanoyl-UDP-glucosyltransferase (diglucosyl) | Monoglucosyl-1,2 diisohexadecanoylglycerol + UDPglucose ⇌ Diglucosyl-1,2 diisohexadecanoylglycerol + proton + UDP | cytosol | - | WUS_RS14400 | -
Myristoyl-UDP-glucosyltransferase monoglucosyl | 1,2-Diacyl-sn-glycerol (ditetradecanoyl, n-C14:0) + UDPglucose ⇌ proton + Monoglucosyl-1,2 dimyristoylglycerol + UDP | cytosol | - | WUS_RS14400 | -
Myristoyl-UDP-glucosyltransferase diglucosyl | Monoglucosyl-1,2 dimyristoylglycerol + UDPglucose ⇌ Diglucosyl-1,2 dimyristoylglycerol + proton + UDP | cytosol | - | WUS_RS14400 | -
phosphoglucosamine mutase | D-Glucosamine 1-phosphate ⇌ D-Glucosamine 6-phosphate | cytosol | 5.4.2.10 | 1169259.3.521_3.peg or 1169259.3.842_3.peg | -
Palmitoyl-UDP-glucosyltransferase monoglucosyl | 1,2-Diacyl-sn-glycerol (dihexadecanoyl, n-C16:0) + UDPglucose ⇌ proton + Monoglucosyl-1,2 dipalmitoylglycerol + UDP | cytosol | - | WUS_RS14400 | -
Palmitoyl-UDP-glucosyltransferase diglucosyl | Monoglucosyl-1,2 dipalmitoylglycerol + UDPglucose ⇌ Diglucosyl-1,2 dipalmitoylglycerol + proton + UDP | cytosol | - | WUS_RS14400 | -
Stearoyl-glycerol-3-phosphate O-acyltransferase | Glycerol 3-phosphate + Stearoyl-CoA (n-C18:0CoA) → 1-octadecanoyl-sn-glycerol 3-phosphate + Coenzyme A | cytosol | - | WUS_RS13370 and WUS_RS12620 | -
Stearoyl-UDP-glucosyltransferase monoglucosyl | 1,2-Diacyl-sn-glycerol (dioctadecanoyl, n-C18:0) + UDPglucose → proton + Monoglucosyl-1,2 distearoylglycerol + UDP | cytosol | - | WUS_RS14400 | -
Stearoyl-UDP-glucosyltransferase diglucosyl | Monoglucosyl-1,2 distearoylglycerol + UDPglucose → Diglucosyl-1,2 distearoylglycerol + proton + UDP | cytosol | - | WUS_RS14400 | -
stearoyl-lipoteichoic acid synthesis (n=24), linked, unsubstituted | 24 CDPglycerol + Diglucosyl-1,2 distearoylglycerol ⇌ 24 CMP + 24 proton + Stearoyllipoteichoic acid (n=24), linked, unsubstituted | cytosol | 2.7.8.12 | - | -
Stearoyl-lipoteichoic acsd synthesis n=24 linked glucose substituted | Stearoyllipoteichoic acid (n=24), linked, unsubstituted + 24 UDPglucose ⇌ 24 proton + Stearoyllipoteichoic acid (n=24), linked, glucose substituted + 24 UDP | cytosol | - | WUS_RS14300 or WUS_RS16335 or WUS_RS16325 | -
Stearoyl-lipoteichoic acid synthesis n=24 unlinked D-alanine substituted | 24 D-alanine + 24 ATP + Stearoyllipoteichoic acid (n=24), linked, unsubstituted → 24 AMP + 24 Water + 24 Diphosphate + Stearoyllipoteichoic acid (n=24), linked, D-alanine substituted | cytosol | - | WUS_RS14820 | -
stearoyl-lipoteichoic acid synthesis (n=24), linked, N-acetylglucosamine substituted | Stearoyllipoteichoic acid (n=24), linked, unsubstituted + 24 UDP-N-acetyl-alpha-D-glucosamine(2-) ⇌ 24 proton + Stearoyllipoteichoic acid (n=24), linked, N-acetyl-D-glucosamine + 24 UDP | cytosol | 2.7.8.- | WUS_RS15300 | -
Tetradecanoyl-CoA(myristoyl)-glycerol-3-phosphate O-acyltransferase | Glycerol 3-phosphate + Tetradecanoyl-CoA (n-C14:0CoA) ⇌ 1-tetradecanoyl-sn-glycerol 3-phosphate + Coenzyme A | cytosol | - | WUS_RS12620 and WUS_RS13370 | -
anteisoheptadecanoyl-lipoteichoic acid synthesis (n=24), linked, unsubstituted | 24 CDPglycerol + Diglucosyl-1,2 dianteisoheptadecanoylglycerol ⇌ Anteisoheptadecanoyllipoteichoic acid (n=24), linked, unsubstituted + 24 CMP + 24 proton | cytosol | 2.7.8.12 | - | -
Anteisoheptadecanoyl-lipoteichoic acid synthesis n=24 linked glucose substituted | Anteisoheptadecanoyllipoteichoic acid (n=24), linked, unsubstituted + 24 UDPglucose ⇌ Anteisoheptadecanoyllipoteichoic acid (n=24), linked, glucose substituted + 24 proton + 24 UDP | cytosol | - | WUS_RS16325 or WUS_RS14300 or WUS_RS16335 | -
Anteisoheptadecanoyl-lipoteichoic acid synthesis n=24 unlinked D-alanine substituted | Anteisoheptadecanoyllipoteichoic acid (n=24), linked, unsubstituted + 24 D-alanine + 24 ATP → Anteisoheptadecanoyllipoteichoic acid (n=24), linked, D-alanine substituted + 24 AMP + 24 Water + 24 Diphosphate | cytosol | - | WUS_RS14820 | -
anteisoheptadecanoyl-lipoteichoic acid synthesis (n=24), linked, N-acetylglucosamine substituted | Anteisoheptadecanoyllipoteichoic acid (n=24), linked, unsubstituted + 24 UDP-N-acetyl-alpha-D-glucosamine(2-) ⇌ Anteisoheptadecanoyllipoteichoic acid (n=24), linked, N-acetyl-D-glucosamine + 24 proton + 24 UDP | cytosol | 2.7.8.- | WUS_RS15300 | -
Myristoyl-lipoteichoic acid synthesis n=24 linked glucose substituted | Myristoyllipoteichoic acid (n=24), linked, unsubstituted + 24 UDPglucose ⇌ 24 proton + Myristoyllipoteichoic acid (n=24), linked, glucose substituted + 24 UDP | cytosol | - | WUS_RS14300 or WUS_RS16335 or WUS_RS16325 | -
Palmitoyl-lipoteichoic acid synthesis n=24 linked glucose substituted | Palmitoyllipoteichoic acid (n=24), linked, unsubstituted + 24 UDPglucose ⇌ 24 proton + Palmitoyllipoteichoic acid (n=24), linked, glucose substituted + 24 UDP | cytosol | - | WUS_RS16335 or WUS_RS14300 or WUS_RS16325 | -
Anteisopentadecanoyl-lipoteichoic acid synthesis n=24 linked glucose substituted | Anteisopentadecanoyllipoteichoic acid (n=24), linked, unsubstituted + 24 UDPglucose ⇌ Anteisopentadecanoyllipoteichoic acid (n=24), linked, glucose substituted + 24 proton + 24 UDP | cytosol | - | WUS_RS16325 or WUS_RS14300 or WUS_RS16335 | -
Isotetradecanoyl-lipoteichoic acid synthesis n=24 linked glucose substituted | Isotetradecanoyllipoteichoic acid (n=24), linked, unsubstituted + 24 UDPglucose ⇌ 24 proton + Isotetradecanoyllipoteichoic acid (n=24), linked, glucose substituted + 24 UDP | cytosol | - | WUS_RS16335 or WUS_RS14300 or WUS_RS16325 | -
Isopentadecanoyl-lipoteichoic acid synthesis n=24 linked glucose substituted | Isopentadecanoyllipoteichoic acid (n=24), linked, unsubstituted + 24 UDPglucose ⇌ 24 proton + Isopentadecanoyllipoteichoic acid (n=24), linked, glucose substituted + 24 UDP | cytosol | - | WUS_RS16335 or WUS_RS14300 or WUS_RS16325 | -
Isohexadecanoyl-lipoteichoic acid synthesis n=24 linked glucose substituted | Isohexadecanoyllipoteichoic acid (n=24), linked, unsubstituted + 24 UDPglucose ⇌ 24 proton + Isohexadecanoyllipoteichoic acid (n=24), linked, glucose substituted + 24 UDP | cytosol | - | WUS_RS16335 or WUS_RS14300 or WUS_RS16325 | -
Myristoyl-lipoteichoic acid synthesis n=24 unlinked D-alanine substituted | 24 D-alanine + 24 ATP + Myristoyllipoteichoic acid (n=24), linked, unsubstituted → 24 AMP + 24 Water + Myristoyllipoteichoic acid (n=24), linked, D-alanine substituted + 24 Diphosphate | cytosol | - | WUS_RS14820 | -
Palmitoyl-lipoteichoic acid synthesis n=24 unlinked D-alanine substituted | 24 D-alanine + 24 ATP + Palmitoyllipoteichoic acid (n=24), linked, unsubstituted → 24 AMP + 24 Water + Palmitoyllipoteichoic acid (n=24), linked, D-alanine substituted + 24 Diphosphate | cytosol | - | WUS_RS14820 | -
Anteisopentadecanoyl-lipoteichoic acid synthesis n=24 unlinked D-alanine substituted | Anteisopentadecanoyllipoteichoic acid (n=24), linked, unsubstituted + 24 D-alanine + 24 ATP → Anteisopentadecanoyllipoteichoic acid (n=24), linked, D-alanine substituted + 24 AMP + 24 Water + 24 Diphosphate | cytosol | - | WUS_RS14820 | -
Isotetradecanoyl-lipoteichoic acid synthesis n=24 unlinked D-alanine substituted | 24 D-alanine + 24 ATP + Isotetradecanoyllipoteichoic acid (n=24), linked, unsubstituted → 24 AMP + 24 Water + Isotetradecanoyllipoteichoic acid (n=24), linked, D-alanine substituted + 24 Diphosphate | cytosol | - | WUS_RS14820 | -
Isopentadecanoyl-lipoteichoic acid synthesis n=24 unlinked D-alanine substituted | 24 D-alanine + 24 ATP + Isopentadecanoyllipoteichoic acid (n=24), linked, unsubstituted → 24 AMP + 24 Water + Isopentadecanoyllipoteichoic acid (n=24), linked, D-alanine substituted + 24 Diphosphate | cytosol | - | WUS_RS14820 | -
Isohexadecanoyl-lipoteichoic acid synthesis n=24 unlinked D-alanine substituted | 24 D-alanine + 24 ATP + Isohexadecanoyllipoteichoic acid (n=24), linked, unsubstituted → 24 AMP + 24 Water + Isohexadecanoyllipoteichoic acid (n=24), linked, D-alanine substituted + 24 Diphosphate | cytosol | - | WUS_RS14820 | -
myristoyl-lipoteichoic acid synthesis (n=24), linked, N-acetylglucosamine substituted | Myristoyllipoteichoic acid (n=24), linked, unsubstituted + 24 UDP-N-acetyl-alpha-D-glucosamine(2-) ⇌ 24 proton + Myristoyllipoteichoic acid (n=24), linked, N-acetyl-D-glucosamine + 24 UDP | cytosol | 2.7.8.- | WUS_RS15300 | -
palmitoyl-lipoteichoic acid synthesis (n=24), linked, N-acetylglucosamine substituted | Palmitoyllipoteichoic acid (n=24), linked, unsubstituted + 24 UDP-N-acetyl-alpha-D-glucosamine(2-) ⇌ 24 proton + Palmitoyllipoteichoic acid (n=24), linked, N-acetyl-D-glucosamine + 24 UDP | cytosol | 2.7.8.- | WUS_RS15300 | -
anteisopentadecanoyl-lipoteichoic acid synthesis (n=24), linked, N-acetylglucosamine substituted | Anteisopentadecanoyllipoteichoic acid (n=24), linked, unsubstituted + 24 UDP-N-acetyl-alpha-D-glucosamine(2-) ⇌ Anteisopentadecanoyllipoteichoic acid (n=24), linked, N-acetyl-D-glucosamine + 24 proton + 24 UDP | cytosol | 2.7.8.- | WUS_RS15300 | -
isotetradecanoyl-lipoteichoic acid synthesis (n=24), linked, N-acetylglucosamine substituted | Isotetradecanoyllipoteichoic acid (n=24), linked, unsubstituted + 24 UDP-N-acetyl-alpha-D-glucosamine(2-) ⇌ 24 proton + Isotetradecanoyllipoteichoic acid (n=24), linked, N-acetyl-D-glucosamine + 24 UDP | cytosol | 2.7.8.- | WUS_RS15300 | -
isopentadecanoyl-lipoteichoic acid synthesis (n=24), linked, N-acetylglucosamine substituted | Isopentadecanoyllipoteichoic acid (n=24), linked, unsubstituted + 24 UDP-N-acetyl-alpha-D-glucosamine(2-) ⇌ 24 proton + Isopentadecanoyllipoteichoic acid (n=24), linked, N-acetyl-D-glucosamine + 24 UDP | cytosol | 2.7.8.- | WUS_RS15300 | -
isohexadecanoyl-lipoteichoic acid synthesis (n=24), linked, N-acetylglucosamine substituted | Isohexadecanoyllipoteichoic acid (n=24), linked, unsubstituted + 24 UDP-N-acetyl-alpha-D-glucosamine(2-) ⇌ 24 proton + Isohexadecanoyllipoteichoic acid (n=24), linked, N-acetyl-D-glucosamine + 24 UDP | cytosol | 2.7.8.- | WUS_RS15300 | -
UDP-N-acetylenolpyruvoylglucosamine reductase | proton + Nicotinamide adenine dinucleotide phosphate - reduced + UDP-N-acetyl-3-O-(1-carboxyvinyl)-D-glucosamine → Nicotinamide adenine dinucleotide phosphate + UDP-N-acetylmuramate | cytosol | 1.1.1.158 | WUS_RS15345 | -
UDP-N-acetylmuramoyl-L-alanine synthetase | L-alanine + ATP + UDP-N-acetylmuramate → ADP + proton + hydrogenphosphate + UDP-N-acetylmuramoyl-L-alanine | cytosol | 6.3.2.8 | WUS_RS10515 | -
UDP-N-acetylmuramoyl-L-alanyl-D-glutamate synthetase | ATP + D-Glutamate + UDP-N-acetylmuramoyl-L-alanine → ADP + proton + hydrogenphosphate + UDP-N-acetylmuramoyl-L-alanyl-D-glutamate | cytosol | 6.3.2.9 | WUS_RS13595 | -
UDP-N-acetylmuramoyl-L-alanyl-D-glutamyl-meso-2,6-diaminopimelate synthetase | meso-2,6-Diaminoheptanedioate + ATP + UDP-N-acetylmuramoyl-L-alanyl-D-glutamate → ADP + proton + hydrogenphosphate + UDP-N-acetylmuramoyl-L-alanyl-D-gamma-glutamyl-meso-2,6-diaminopimelate | cytosol | 6.3.2.13 | - | -
UDP-N-acetylmuramoyl-L-alanyl-D-glutamyl-meso-2,6-diaminopimeloyl-D-alanyl-D-alanine synthetase | D-Alanyl-D-alanine + ATP + UDP-N-acetylmuramoyl-L-alanyl-D-gamma-glutamyl-meso-2,6-diaminopimelate → ADP + proton + hydrogenphosphate + UDP-N-acetylmuramoyl-L-alanyl-D-glutamyl-meso-2,6-diaminopimeloyl-D-alanyl-D-alanine | cytosol | 6.3.2.15 | - | -
Undecaprenyl diphosphate synthase | Farnesyl diphosphate + 8 Isopentenyl diphosphate → 8 Diphosphate + Undecaprenyl diphosphate | cytosol | 2.5.1.31 | WUS_RS13215 | -
URFGTT | 2-Octaprenyl-6-methoxy-1,4-benzoquinone + S-Adenosyl-L-methionine → 2-Octaprenyl-3-methyl-6-methoxy-1,4-benzoquinone + S-Adenosyl-L-homocysteine + proton | cytosol | 2.1.1.- | 1169259.3.1595_13.peg or 1169259.3.89_13.peg | -

Genes: WUS_RS15300, WUS_RS14820, WUS_RS14835, WUS_RS14825, WUS_RS14830, WUS_RS15955, 1169259.3.2536_5_4.peg, WUS_RS12975, WUS_RS12620, WUS_RS13370, WUS_RS14400, WUS_RS13600, WUS_RS12170, WUS_RS10560, 1169259.3.521_3.peg, 1169259.3.842_3.peg, WUS_RS16325, WUS_RS14300, WUS_RS16335, WUS_RS09685, WUS_RS15960, WUS_RS09680, WUS_RS15965, WUS_RS05215, WUS_RS12320, WUS_RS13595, WUS_RS10515, WUS_RS15345, WUS_RS15615, WUS_RS13215, 1169259.3.1595_13.peg, 1169259.3.89_13.peg